Path2Models BMID000000140729: Thiamine metabolism
Organism: Methanococcus maripaludis (strain C6 / ATCC BAA-1332)
8 reactions and 10 genes.
The model assigns no subsystems; reactions are grouped by the KEGG pathway of their KEGG reaction, so a group may be only a fragment of its pathway. Arrows are two-way because the pipeline did not curate directions.

reaction | equation | compartment | EC | gene rule | PMID
R07461 | [Enzyme]-S-sulfanylcysteine + C15813 <=> C15814 | intracellular | - | MmarC6_1319 | -
ATP:4-methyl-5-(2-hydroxyethyl)-thiazole 2-phosphotransferase | H(+) + ADP + 4-methyl-5-(2-phosphonatooxyethyl)thiazole(2-) <=> ATP + 5-(2-hydroxyethyl)-4-methylthiazole | intracellular | 2.7.1.50 | MmarC6_1530 or MetaCyc_GHN2_1576_MONOMER | -
ATP:4-amino-2-methyl-5-phosphomethylpyrimidine phosphotransferase | 2-Methyl-4-amino-5-hydroxymethylpyrimidine diphosphate + ADP <=> ATP + 4-amino-2-methyl-5-phosphonatomethylpyrimidine(2-) | intracellular | 2.7.4.7 | MmarC6_1032 or MetaCyc_GHN2_1067_MONOMER | -
ATP:4-amino-5-hydroxymethyl-2-methylpyrimidine 5-phosphotransferase | H(+) + ADP + 4-amino-2-methyl-5-phosphonatomethylpyrimidine(2-) <=> ATP + 4-amino-5-hydroxymethyl-2-methylpyrimidine | intracellular | 2.7.1.49 | MmarC6_1032 or MetaCyc_GHN2_1067_MONOMER | -
R03472 | 4-amino-5-hydroxymethyl-2-methylpyrimidine <=> 5-amino-1-(5-phosphonato-D-ribosyl)imidazol-3-ium | intracellular | - | MmarC6_0765 | -
2-methyl-4-amino-5-hydroxymethylpyrimidine-diphosphate:4-methyl-5-(2-phosphoethyl)-thiazole 2-methyl-4-aminopyridine-5-methenyltransferase | H(+) + 2-Methyl-4-amino-5-hydroxymethylpyrimidine diphosphate + 4-methyl-5-(2-phosphonatooxyethyl)thiazole(2-) <=> diphosphate(3-) + thiamine(1+) monophosphate(2-) | intracellular | 2.5.1.3 | MmarC6_1529 or MetaCyc_GHN2_1575_MONOMER | -
ATP:thiamin-phosphate phosphotransferase | ATP + thiamine(1+) monophosphate(2-) <=> ADP + Thiamine diphosphate | intracellular | 2.7.4.16 | MmarC6_1543 or MetaCyc_GHN2_1589_MONOMER | -
Thiamin diphosphate phosphohydrolase | H2O + Thiamine diphosphate <=> H(+) + thiamine(1+) monophosphate(2-) + phosphate | intracellular | 3.6.1.15 | MmarC6_1543 | -

Genes: MmarC6_1543, MetaCyc_GHN2_1589_MONOMER, MmarC6_1319, MmarC6_0765, MmarC6_1530, MetaCyc_GHN2_1576_MONOMER, MmarC6_1032, MetaCyc_GHN2_1067_MONOMER, MmarC6_1529, MetaCyc_GHN2_1575_MONOMER